One subsystem of BY (cumbof/muODE), a genome-scale metabolic model of an organism or community that the file does not name: 3 reactions and 1 gene.

- Acetyl-CoA + carboxybiotin => Malonyl-CoA + BIOT in the cytosol. Acetyl-CoA carbon-dioxide ligase (EC 2.1.3.15), encoded by CM170637_1_3150.
- ATP + H2CO3 + Holo-[carboxylase] => Phosphate + H+ + ADP + Carboxybiotin-carboxyl-carrier protein in the cytosol. biotin-carboxyl-carrier-protein:carbon-dioxide ligase (ADP-forming) (EC 6.3.4.14), encoded by CM170637_1_3150.
- Acetyl-CoA + Carboxybiotin-carboxyl-carrier protein => Malonyl-CoA + Holo-[carboxylase] in the cytosol. Acetyl-CoA:carbon-dioxide ligase (ADP-forming) (EC 2.1.3.15), encoded by CM170637_1_3150.

Subsystem: biotin-carboxyl carrier protein assembly